# Ascorbate and aldarate metabolism - Erwinia pyrifoliae Ep1/96
KEGG pathway epy00053
Organism: Erwinia pyrifoliae Ep1/96 (Prokaryotes > Bacteria > Enterobacteria > Erwinia)
Projected from a reference pathway through KEGG orthologs, so not all of it need apply to this organism.
Class: Metabolism > Carbohydrate metabolism

UDP-GlcA/GalA biosynthesis, UDP-Glc => UDP-GlcA => UDP-GalA (module M00999, complete in this genome):
1. UDP-glucose => UDP-glucuronate. UDP-glucose + H2O + 2 NAD+ <=> UDP-glucuronate + 2 NADH + 2 H+ (R00286, EC 1.1.1.22). Catalysed by UDPglucose 6-dehydrogenase: ugd (EpC_16460).
2. UDP-glucuronate <=> UDP-D-galacturonate (R01385, EC 5.1.3.6). Catalysed by UDP-glucuronate 4-epimerase: wbnF (EpC_16470).

Further reactions:
- L-Gulonate <=> L-Gulono-1,4-lactone. L-Gulono-1,4-lactone + H2O <=> L-Gulonate (R02933, EC 3.1.1.17). Catalysed by gluconolactonase: gnl (EpC_35620).
- L-Ribulose 5-phosphate <=> D-Xylulose 5-phosphate (R05850, EC 5.1.3.4). Catalysed by L-ribulose-5-phosphate 4-epimerase: araD (EpC_16920).
- 2,5-Dioxopentanoate <=> 2-Oxoglutarate. 2,5-Dioxopentanoate + NADP+ + H2O <=> 2-Oxoglutarate + NADPH + H+ (R00264, EC 1.2.1.26). Catalysed by 2,5-dioxopentanoate dehydrogenase: EpC_10390.

Modules complete in this genome:
- UDP-GlcA/GalA biosynthesis, UDP-Glc => UDP-GlcA => UDP-GalA (M00999)
